MALME_3M (SysBioChalmers/EnzymeConstrained_humanModels): N-glycan metabolism
Organism: Homo sapiens
69 reactions and 63 genes.

reaction | equation | compartment | EC | gene rule | PMID
(2E, 6E)-Farnesyl Diphosphate Synthase | PPi + trans,trans,cis-geranyl-geranyl-pp ⇌ dimethylallyl-PP + farnesyl-PP | cytosol | 2.5.1.10 | GGPS1 or FDPS | 9741684, 9054372
HMR_7254 | 16 isopentenyl-pPP + trans,trans,cis-geranyl-geranyl-pp → dehydrodolichol-diphosphate + 16 PPi | cytosol | 2.5.1.87 | DHDDS | -
HMR_7274 | dolichyl-phosphate-D-mannose + G00006 → dolichyl-phosphate + G10595 + H+ | endoplasmic reticulum | 2.4.1.258 | ALG3 | -
HMR_7261 | dolichyl-phosphate + H2O → dolichol + Pi | endoplasmic reticulum | 2.4.1.256 | ALG10 | -
Dolichol Diffusion, Human (Uterus) | dolichol [endoplasmic reticulum] ⇌ dolichol [cytosol] | several | 3.6.1.43 | - | -
HMR_7263 | CTP + dolichol → CDP + dolichyl-phosphate + H+ | cytosol | 2.7.1.108 | DOLK | -
HMR_7264 | dolichyl-phosphate + UDP-N-acetylglucosamine → N-acetyl-D-glucosaminyldiphosphodolichol + UMP | cytosol | 2.7.8.15 | DPAGT1 | -
HMR_7265 | N-acetyl-D-glucosaminyldiphosphodolichol + UDP-N-acetylglucosamine → H+ + N,N-chitobiosyldiphosphodolichol + UDP | cytosol | 2.4.1.141 | ALG13 or ALG14 | -
HMR_7266 | GDP-mannose + N,N-chitobiosyldiphosphodolichol → beta-D-mannosyldiacetylchitobiosyldiphosphodolichol + GDP + H+ | cytosol | 2.4.1.142 | ALG1 | -
HMR_7267 | beta-D-mannosyldiacetylchitobiosyldiphosphodolichol + GDP-mannose → alpha-D-mannosyl-beta-D-mannosyl-diacetylchitobiosyldiphosphodolichol + GDP + H+ | cytosol | 2.4.1.132 | ALG2 | -
HMR_7268 | alpha-D-mannosyl-beta-D-mannosyl-diacetylchitobiosyldiphosphodolichol + GDP-mannose → G00005 + GDP + H+ | cytosol | 2.4.1.257 | ALG2 | -
HMR_7269 | G00005 + GDP-mannose → G10526 + GDP + H+ | cytosol | 2.4.1.131 | ALG11 | -
HMR_7270 | G10526 + GDP-mannose → G00006 + GDP + H+ | cytosol | 2.4.1.131 | ALG11 | -
HMR_7271 | dolichyl-phosphate + GDP-mannose → dolichyl-phosphate-D-mannose + GDP | cytosol | 2.4.1.83 | (DPM1 and DPM2 and DPM3) or ALG12 | -
UDPglucose:Dolichyl-Phosphate Beta-D-Glucosyltransferase (Liver) | dolichyl-phosphate + UDP-glucose → UDP + dolichyl-D-glucosyl-phosphate | cytosol | 2.4.1.117 | ALG5 | 8280060
Dolichyl Beta-D-Glucosyl Phosphate Flippase (Liver) | dolichyl-D-glucosyl-phosphate [cytosol] → dolichyl-D-glucosyl-phosphate [endoplasmic reticulum] | several | - | - | 12137737
HMR_7279 | dolichyl-D-glucosyl-phosphate + G00007 → dolichyl-phosphate + G10598 + H+ | endoplasmic reticulum | 2.4.1.267 | ALG6 | -
UDPglucose:Dolichyl-Phosphate Beta-D-Glucosyltransferase | dolichyl-phosphate + UDP-glucose → dolichyl-D-glucosyl-phosphate + UDP | endoplasmic reticulum | 2.4.1.117 | ALG5 | -
HMR_7280 | dolichyl-D-glucosyl-phosphate + G10598 → dolichyl-phosphate + G10599 + H+ | endoplasmic reticulum | 2.4.1.265 | ALG8 | -
HMR_7281 | dolichyl-D-glucosyl-phosphate + G10599 → (Glc)3 (GlcNAc)2 (Man)9 (PP-Dol)1 + dolichyl-phosphate + H+ | endoplasmic reticulum | 2.4.1.256 | ALG10 or ALG8 or ALG10B | -
HMR_7285 | (Glc)3 (GlcNAc)2 (Man)9 (PP-Dol)1 + [protein]-L-asparagine → (alpha-D-Glucosyl)3-(alpha-D-mannosyl)8-beta-D-mannosyl-diacetylchitobiosyl-L-asparagine (protein) + dolichyl-diphosphate + H+ | endoplasmic reticulum | 2.4.99.18 | (RPN2 and DAD1 and STT3A and RPN1 and DDOST) or (TUSC3 and RPN2 and DAD1 and STT3B and RPN1 and DDOST) | -
HMR_7286 | (alpha-D-Glucosyl)3-(alpha-D-mannosyl)8-beta-D-mannosyl-diacetylchitobiosyl-L-asparagine (protein) + H2O → (alpha-D-Glucosyl)2-(alpha-D-mannosyl)8-beta-D-mannosyl-diacetylchitobiosyl-L-asparagine (protein) + glucose | endoplasmic reticulum | 3.2.1.106 | MOGS | -
HMR_7287 | (alpha-D-Glucosyl)2-(alpha-D-mannosyl)8-beta-D-mannosyl-diacetylchitobiosyl-L-asparagine (protein) + H2O → (alpha-D-Glucosyl)-(alpha-D-mannosyl)8-beta-D-mannosyl-diacetylchitobiosyl-L-asparagine (protein) + glucose | endoplasmic reticulum | 3.2.1.84 | GANAB | -
HMR_7288 | (alpha-D-Glucosyl)-(alpha-D-mannosyl)8-beta-D-mannosyl-diacetylchitobiosyl-L-asparagine (protein) + H2O → glucosyl-(alpha-D-mannosyl)7-beta-D-mannosyl-diacetylchitobiosyl-L-asparagine, isoform C (protein) + mannose | endoplasmic reticulum | - | - | -
HMR_7291 | glucosyl-(alpha-D-mannosyl)7-beta-D-mannosyl-diacetylchitobiosyl-L-asparagine, isoform C (protein) + H2O → glucosyl-(alpha-D-mannosyl)6-beta-D-mannosyl-diacetylchitobiosyl-L-asparagine (protein) + mannose | endoplasmic reticulum | 3.2.1.113 | MAN1C1 or MAN1B1 or MAN1A2 | -
HMR_7289 | (alpha-D-Glucosyl)-(alpha-D-mannosyl)8-beta-D-mannosyl-diacetylchitobiosyl-L-asparagine (protein) + H2O → glucosyl-(alpha-D-mannosyl)7-beta-D-mannosyl-diacetylchitobiosyl-L-asparagine, isoform B (protein) + mannose | endoplasmic reticulum | 3.2.1.113 | MAN1C1 or MAN1B1 or MAN1A2 | -
HMR_7290 | (alpha-D-Glucosyl)-(alpha-D-mannosyl)8-beta-D-mannosyl-diacetylchitobiosyl-L-asparagine (protein) + H2O → (alpha-D-mannosyl)8-beta-D-mannosyl-diacetylchitobiosyl-L-asparagine (protein) + glucose | endoplasmic reticulum | - | - | -
HMR_7293 | (alpha-D-mannosyl)8-beta-D-mannosyl-diacetylchitobiosyl-L-asparagine (protein) + H2O → (alpha-D-mannosyl)7-beta-D-mannosyl-diacetylchitobiosyl-L-asparagine, isoform B (protein) + mannose | endoplasmic reticulum | 3.2.1.113 | MAN1C1 or MAN1B1 or MAN1A2 | -
HMR_8691 | dolichyl-diphosphate + H2O → dolichyl-phosphate + H+ + Pi | endoplasmic reticulum | - | DOLPP1 | -
HMR_7275 | dolichyl-phosphate-D-mannose + G10595 → dolichyl-phosphate + G10596 + H+ | endoplasmic reticulum | 2.4.1.259 | (DPM1 and DPM2 and DPM3) or ALG9 | -
HMR_7276 | dolichyl-phosphate-D-mannose + G10596 → dolichyl-phosphate + G10597 + H+ | endoplasmic reticulum | 2.4.1.260 | ALG12 or ALG3 | -
HMR_7277 | dolichyl-phosphate-D-mannose + G10597 → dolichyl-phosphate + G00007 + H+ | endoplasmic reticulum | 2.4.1.261 | ALG9 | -
HMR_7308 | (alpha-D-mannosyl)8-beta-D-mannosyl-diacetylchitobiosyl-L-asparagine (protein) + H2O → (alpha-D-mannosyl)7-beta-D-mannosyl-diacetylchitobiosyl-L-asparagine, isoform A (protein) + mannose | Golgi apparatus | 3.2.1.113 | MAN1C1 or MAN1B1 or MAN1A2 | -
HMR_7310 | (alpha-D-mannosyl)7-beta-D-mannosyl-diacetylchitobiosyl-L-asparagine, isoform A (protein) + H2O → (alpha-D-mannosyl)6-beta-D-mannosyl-diacetylchitobiosyl-L-asparagine (protein) (A) + mannose | Golgi apparatus | 3.2.1.113 | MAN1C1 or MAN1B1 or MAN1A2 | -
HMR_7315 | (alpha-D-mannosyl)6-beta-D-mannosyl-diacetylchitobiosyl-L-asparagine (protein) (A) + H2O → (alpha-D-mannosyl)5-beta-D-mannosyl-diacetylchitobiosyl-L-asparagine (protein) (C) + mannose | Golgi apparatus | 3.2.1.113 | MAN1C1 or MAN1B1 or MAN1A2 | -
HMR_7320 | (alpha-D-mannosyl)5-beta-D-mannosyl-diacetylchitobiosyl-L-asparagine (protein) (C) + H2O → (alpha-D-mannosyl)4-beta-D-mannosyl-diacetylchitobiosyl-L-asparagine (protein) + mannose | Golgi apparatus | 3.2.1.113 | MAN1C1 or MAN1B1 or MAN1A2 | -
HMR_7323 | (alpha-D-mannosyl)4-beta-D-mannosyl-diacetylchitobiosyl-L-asparagine (protein) + UDP-N-acetylglucosamine → H+ + nm4masn + UDP | Golgi apparatus | 2.4.1.101 | MGAT1 | -
HMR_7324 | 2 H2O + nm4masn → 2 mannose + nm2masn | Golgi apparatus | 3.2.1.114 | MAN2A1 or MAN2A2 | -
HMR_7325 | nm2masn + UDP-N-acetylglucosamine → H+ + n2m2masn + UDP | Golgi apparatus | 2.4.1.143 | MGAT2 | -
HMR_7327 | n2m2masn + UDP-N-acetylglucosamine → G00020 + H+ + UDP | Golgi apparatus | 2.4.1.145 | MGAT4A or MGAT4B | -
HMR 7328 | G00020 + UDP-N-acetylglucosamine → G00021 + H+ + UDP | Golgi apparatus | 2.4.1.155 | MGAT5 | -
HMR_7332 | GDP-L-fucose + n2m2masn → fn2m2masn + GDP + H+ | Golgi apparatus | 2.4.1.68 | FUT8 | -
HMR_7333 | fn2m2masn + 2 UDP-galactose → 2 H+ + l2fn2m2masn + 2 UDP | Golgi apparatus | 2.4.1.38 | B4GALT1 or B4GALT2 or B4GALT5 or B4GALT3 | -
HMR_7334 | 2 CMP-N-acetylneuraminate + l2fn2m2masn → 2 CMP + 2 H+ + PA6 | Golgi apparatus | 2.4.99.1 | ST6GAL1 | -
HMR_8693 | n2m2masn + UDP-N-acetylglucosamine → H+ + n3m2masn + UDP | Golgi apparatus | 2.4.1.145 | MGAT4A or MGAT4B | -
HMR_8694 | n3m2masn + UDP-N-acetylglucosamine → H+ + n4m2masn + UDP | Golgi apparatus | 2.4.1.155 | MGAT5 | -
HMR_7313 | (alpha-D-mannosyl)7-beta-D-mannosyl-diacetylchitobiosyl-L-asparagine, isoform A (protein) + H2O → (alpha-D-mannosyl)6-beta-D-mannosyl-diacetylchitobiosyl-L-asparagine (protein) (C) + mannose | Golgi apparatus | 3.2.1.113 | MAN1C1 or MAN1B1 or MAN1A2 | -
HMR_7319 | (alpha-D-mannosyl)6-beta-D-mannosyl-diacetylchitobiosyl-L-asparagine (protein) (C) + H2O → (alpha-D-mannosyl)5-beta-D-mannosyl-diacetylchitobiosyl-L-asparagine (protein) (C) + mannose | Golgi apparatus | 3.2.1.113 | MAN1C1 or MAN1B1 or MAN1A2 | -
HMR_7309 | (alpha-D-mannosyl)8-beta-D-mannosyl-diacetylchitobiosyl-L-asparagine (protein) + H2O → (alpha-D-mannosyl)7-beta-D-mannosyl-diacetylchitobiosyl-L-asparagine, isoform C (protein) + mannose | Golgi apparatus | 3.2.1.113 | MAN1C1 or MAN1B1 or MAN1A2 | -
HMR_7314 | (alpha-D-mannosyl)7-beta-D-mannosyl-diacetylchitobiosyl-L-asparagine, isoform C (protein) + H2O → (alpha-D-mannosyl)6-beta-D-mannosyl-diacetylchitobiosyl-L-asparagine (protein) (C) + mannose | Golgi apparatus | 3.2.1.113 | MAN1C1 or MAN1B1 or MAN1A2 | -
HMR_7311 | (alpha-D-mannosyl)7-beta-D-mannosyl-diacetylchitobiosyl-L-asparagine, isoform B (protein) + H2O → (alpha-D-mannosyl)6-beta-D-mannosyl-diacetylchitobiosyl-L-asparagine (protein) (B1) + mannose | Golgi apparatus | 3.2.1.113 | MAN1C1 or MAN1B1 or MAN1A2 | -
HMR_7316 | (alpha-D-mannosyl)6-beta-D-mannosyl-diacetylchitobiosyl-L-asparagine (protein) (B1) + H2O → (alpha-D-mannosyl)5-beta-D-mannosyl-diacetylchitobiosyl-L-asparagine (protein) (B1) + mannose | Golgi apparatus | 3.2.1.113 | MAN1C1 or MAN1B1 or MAN1A2 | -
HMR_7321 | (alpha-D-mannosyl)5-beta-D-mannosyl-diacetylchitobiosyl-L-asparagine (protein) (B1) + H2O → (alpha-D-mannosyl)4-beta-D-mannosyl-diacetylchitobiosyl-L-asparagine (protein) + mannose | Golgi apparatus | 3.2.1.113 | MAN1C1 or MAN1B1 or MAN1A2 | -
HMR_7312 | (alpha-D-mannosyl)7-beta-D-mannosyl-diacetylchitobiosyl-L-asparagine, isoform B (protein) + H2O → (alpha-D-mannosyl)6-beta-D-mannosyl-diacetylchitobiosyl-L-asparagine (protein) (B2) + mannose | Golgi apparatus | 3.2.1.113 | MAN1C1 or MAN1B1 or MAN1A2 | -
HMR_7317 | (alpha-D-mannosyl)6-beta-D-mannosyl-diacetylchitobiosyl-L-asparagine (protein) (B2) + H2O → (alpha-D-mannosyl)5-beta-D-mannosyl-diacetylchitobiosyl-L-asparagine (protein) (B1) + mannose | Golgi apparatus | 3.2.1.113 | MAN1C1 or MAN1B1 or MAN1A2 | -
HMR_7318 | (alpha-D-mannosyl)6-beta-D-mannosyl-diacetylchitobiosyl-L-asparagine (protein) (B2) + H2O → (alpha-D-mannosyl)5-beta-D-mannosyl-diacetylchitobiosyl-L-asparagine (protein) (B2) + mannose | Golgi apparatus | 3.2.1.113 | MAN1C1 or MAN1B1 or MAN1A2 | -
HMR_7322 | (alpha-D-mannosyl)5-beta-D-mannosyl-diacetylchitobiosyl-L-asparagine (protein) (B2) + H2O → (alpha-D-mannosyl)4-beta-D-mannosyl-diacetylchitobiosyl-L-asparagine (protein) + mannose | Golgi apparatus | 3.2.1.113 | MAN1C1 or MAN1B1 or MAN1A2 | -
HMR_7580 | H2O + PA6 → 6-deoxy-L-galactose + de-Fuc form of PA6 | extracellular | 3.2.1.51 | FUCA2 or FUCA1 | -
HMR_7582 | H2O + PA6 → 6-deoxy-L-galactose + de-Fuc form of PA6 | lysosome | 3.2.1.51 | FUCA2 or FUCA1 | -
HMR_7574 | de-Fuc form of PA6 + H2O → [protein]-L-asparagine + de-Fuc form of PA6 (wo peptide linkage) | lysosome | 3.5.1.26 | AGA | -
HMR_7575 | de-Fuc form of PA6 (wo peptide linkage) + H2O → de-Fuc, GlcNAc removed PA6 (wo peptide linkage) + N-acetylglucosamine | lysosome | 3.2.1.96 | ENGASE | -
HMR_7576 | de-Fuc, GlcNAc removed PA6 (wo peptide linkage) + 2 H2O → l2n2m2mn + 2 N-acetylneuraminate | lysosome | 3.4.16.5, 3.2.1.18, 3.2.1.23 | CTSA or NEU3 or GLB1 or NEU1 | -
HMR_7577 | 2 H2O + l2n2m2mn → 2 galactose + n2m2mn | lysosome | 3.1.6.4, 3.2.1.18, 3.2.1.23, 3.4.16.5 | CTSA and GALNS and GLB1 and NEU1 | -
HMR_7578 | 2 H2O + n2m2mn → (alpha-D-mannosyl)2-beta-D-mannosyl-N-acetylglucosamine + 2 N-acetylglucosamine | lysosome | 3.2.1.52 | HEXB or HEXD or HEXA | -
HMR_7428 | (alpha-D-mannosyl)2-beta-D-mannosyl-N-acetylglucosamine + 2 H2O → beta-1,4-mannose-N-acetylglucosamine + 2 mannose | lysosome | 3.2.1.24 | MAN2B2 or MAN2B1 or MAN2C1 | -
HMR_7429 | beta-1,4-mannose-N-acetylglucosamine + H2O → mannose + N-acetylglucosamine | lysosome | 3.2.1.25 | MANBA | -
HMR_7585 | H2O + n2m2nmasn → [protein]-L-asparagine + n2m2nm | lysosome | 3.5.1.26 | AGA | -
HMR_7586 | H2O + n2m2nm → n2m2nmn + N-acetylglucosamine | lysosome | - | ENGASE | -
HMR_7587 | 3 H2O + n2m2nmn → (alpha-D-mannosyl)2-beta-D-mannosyl-N-acetylglucosamine + 3 N-acetylglucosamine | lysosome | 3.2.1.52 | HEXB or HEXD or HEXA | -

Genes: GGPS1, FDPS, DHDDS, ALG10, DOLK, DPAGT1, ALG13, ALG14, ALG1, ALG2, ALG11, DPM1, DPM2, DPM3, ALG12, ALG3, ALG9, ALG5, ALG6, ALG8, ALG10B, RPN2, DAD1, STT3A, RPN1, DDOST, TUSC3, STT3B, MOGS, GANAB, MAN1C1, MAN1B1, MAN1A2, MGAT1, MAN2A1, MAN2A2, MGAT2, MGAT4A, MGAT4B, MGAT5, FUT8, B4GALT1, B4GALT2, B4GALT5, B4GALT3, ST6GAL1, MAN2B2, MAN2B1, MAN2C1, MANBA, AGA, ENGASE, CTSA, NEU3, GLB1, NEU1, GALNS, HEXB, HEXD, HEXA, FUCA2, FUCA1, DOLPP1